One subsystem of KBase model GCF_000018265.1, a genome-scale metabolic model of Salinispora arenicola CNS-205: 4 reactions and 11 genes.
The model file names no subsystems; reactions are grouped by the subsystem or pathway that their identifiers have in BiGG, VMH, KEGG or MetaCyc, so a group may be only a fragment of its pathway.

1. 6-Amino-2-oxohexanoate cyclation
   2-Oxo-6-aminocaproate -> H2O + H+ + delta1-Piperideine-2-carboxylate  (cytosol)

2. L-Lysine 2,3-aminomutase, EC 5.4.3.2
   L-Lysine <-> L-beta-Lysine  (cytosol)
   Genes: SARE_RS11720

3. (3S)-3,6-Diaminohexanoate 5,6-aminomutase, EC 5.4.3.3
   L-beta-Lysine <-> (3S,5S)-3,5-Diaminocaproate  (cytosol)
   Genes: SARE_RS11740 or SARE_RS11735

4. Butanoyl-CoA:(acceptor) 2,3-oxidoreductase, EC 1.3.1.44, 1.3.8.1
   NADH + H+ + Crotonyl-CoA -> NAD + Butyryl-CoA  (cytosol)
   Genes: (SARE_RS13810 and SARE_RS13805 and SARE_RS11700 and SARE_RS04345 and SARE_RS14120 and SARE_RS18600) or (SARE_RS13800 and SARE_RS13765)

Subsystem: Lysine degradation